bin20_SPAdes_re-assembly_contigs.fa_assembly.RAST.mdl (vicru93/Community-scale-metabolic-modelling-in-AD): Fatty acid biosynthesis
Organism: an organism or community that the file does not name
3 reactions.
The model file names no subsystems; reactions are grouped by the subsystem or pathway that their identifiers have in BiGG, VMH, KEGG or MetaCyc, so a group may be only a fragment of its pathway.

1. fatty-acyl-ACP synthase (n-C12:0ACP), mitochondrial
   Decanoyl-ACP + 2 NADPH + 2 H+ + Malonyl-acyl-carrierprotein- → H2O + 2 NADP + CO2 + Dodecanoyl-ACP + ACP  (cytosol)

2. Malonyl-CoA:[acyl-carrier-protein] S-malonyltransferase, EC 2.3.1.85, 2.3.1.39, 2.3.1.86
   H+ + Malonyl-CoA + ACP → CoA + Malonyl-acyl-carrierprotein-  (cytosol)

3. fatty-acyl-ACP synthase (n-C10:0ACP), mitochondrial
   2 NADPH + 2 H+ + Octanoyl-ACP + Malonyl-acyl-carrierprotein- → H2O + 2 NADP + CO2 + Decanoyl-ACP + ACP  (cytosol)